# De Novo Triacylglycerol Biosynthesis TG(18:1(9Z)/20:4(8Z,11Z,14Z,17Z)/22:2(13Z,16Z)) (SMP0090589, PW091609)

Organism: Rattus norvegicus
Category: Metabolic

## Summary
A triglyceride (TG, triacylglycerol, TAG, or triacylglyceride) is an ester derived from glycerol and three fatty acids. Triglycerides are the main constituents of body fat in humans and other animals, as well as vegetable fat. They are also present in the blood to enable the bidirectional transference of adipose fat and blood glucose from the liver, and are a major component of human skin oils (Wikipedia). De novo biosynthesis of triglycerides is also known as the phosphatidic acid pathway, and it is mainly associated with the liver and adipose tissue. All membrane-localized enzymes are coloured dark green in the image. First, dihydroxyacetone phosphate (or glycerone phosphate) from glycolysis is used by the cytosolic enzyme glycerol-3-phosphate dehydrogenase [NAD(+)] to synthesize sn-glycerol 3-phosphate. Second, the mitochondrial outer membrane enzyme glycerol-3-phosphate acyltransferase esterifies an acyl-group to the sn-1 position of sn-glycerol 3-phosphate to form 1-acyl-sn-glycerol 3-phosphate (lysophosphatidic acid or LPA). The next three steps are localized to the endoplasmic reticulum membrane. The enzyme 1-acyl-sn-glycerol-3-phosphate acyltransferase converts LPA into phosphatidic acid (1,2-diacyl-sn-glycerol 3-phosphate) by esterifying an acyl-group to the sn-2 position of the glycerol backbone. Next, magnesium-dependent phosphatidate phosphatase catalyzes the conversion of phosphatidic acid into diacylglycerol. Last, the enzyme diacylglycerol O-acyltransferase synthesizes triacylglycerol from diacylglycerol and a fatty acyl-CoA.

## Reactions and transport
1. NADH + Dihydroxyacetone phosphate + Hydrogen Ion => NAD + Glycerol 3-phosphate; catalyst: Glycerol-3-phosphate dehydrogenase [NAD(+)], cytoplasmic (Gpd1l)
2. Oleoyl-CoA + Glycerol 3-phosphate => Coenzyme A + LPA(18:1(9Z)/0:0); catalyst: Glycerol-3-phosphate acyltransferase 2, mitochondrial (Gpat2)
3. Transport: LPA(18:1(9Z)/0:0) [Mitochondrial Outer Membrane] => LPA(18:1(9Z)/0:0) [Endoplasmic Reticulum Membrane]
4. LPA(18:1(9Z)/0:0) + Eicosatetraenoyl-CoA => Coenzyme A + PA(18:1(9Z)/20:4(8Z,11Z,14Z,17Z)); catalyst: 1-acylglycerol-3-phosphate O-acyltransferase 1
5. Water + PA(18:1(9Z)/20:4(8Z,11Z,14Z,17Z)) => DG(18:1(9Z)/20:4(8Z,11Z,14Z,17Z)/0:0) + Phosphate; catalyst: Lipin 2
6. DG(18:1(9Z)/20:4(8Z,11Z,14Z,17Z)/0:0) + Docosadienoyl-CoA => Coenzyme A + TG(18:1(9Z)/20:4(8Z,11Z,14Z,17Z)/22:2(13Z,16Z)); catalyst: Diacylglycerol O-acyltransferase (Dgat1)

## Linked pathways
Glycolysis via Dihydroxyacetone phosphate

## Proteins
Glycerol-3-phosphate dehydrogenase [NAD(+)] (Gpd1l, D3ZAP9); Glycerol-3-phosphate acyltransferase 2, mitochondrial (Gpat2, D3ZI76); 1-acylglycerol-3-phosphate O-acyltransferase 1; Lipin 2; Diacylglycerol O-acyltransferase 1 (Dgat1, Q9ERM3)

## Metabolites
Coenzyme A; DG(18:1(9Z)/20:4(8Z,11Z,14Z,17Z)/0:0); Dihydroxyacetone phosphate; Docosadienoyl-CoA; Eicosatetraenoyl-CoA; Glycerol 3-phosphate; Hydrogen Ion; LPA(18:1(9Z)/0:0); NAD; NADH; Oleoyl-CoA; PA(18:1(9Z)/20:4(8Z,11Z,14Z,17Z)); Phosphate; TG(18:1(9Z)/20:4(8Z,11Z,14Z,17Z)/22:2(13Z,16Z)); Water